One subsystem of BR_RA (itsamit/BovineGut), a genome-scale metabolic model of an organism or community that the file does not name: 16 reactions and 15 genes.
The model file names no subsystems; reactions are grouped by the subsystem or pathway that their identifiers have in BiGG, VMH, KEGG or MetaCyc, so a group may be only a fragment of its pathway.

- D-methylmalonyl-CoA + Pyruvate ⇌ Propionyl-CoA + Oxaloacetate in the c0br. (S)-2-Methyl-3-oxopropanoyl-CoA:pyruvate carboxyltransferase (EC 2.1.3.1), encoded by fig|6666666.1104739.peg.241.
- Pyruvate + Malonyl-CoA ⇌ Acetyl-CoA + Oxaloacetate in the c0br. Malonyl CoA pyruvate carboxytransferase (EC 2.1.3.1), encoded by fig|6666666.1104739.peg.241.
- CoA + 2-Oxobutyrate ⇌ Formate + Propionyl-CoA in the c0br. propanoyl CoA formate C propanoyltransferase (EC 2.3.1.-, 2.3.1.54), encoded by fig|6666666.1104739.peg.449.
- Phosphate + Propionyl-CoA ⇌ Propionyl phosphate + CoA in the c0br. propanoyl CoA phosphate propanoyltransferase (EC 2.3.1.-, 2.3.1.222, 2.3.1.8), encoded by fig|6666666.1104739.peg.158.
- Propionate + ATP ⇌ ADP + Propionyl phosphate in the c0br. ATP propanoate phosphotransferase (EC 2.7.2.1, 2.7.2.15), encoded by fig|6666666.1104739.peg.159.
- 3-Oxopropanoate + NADP + CoA ⇌ NADPH + H+ + Malonyl-CoA in the c0br. 3 oxopropanoate NADP plus oxidoreductase CoA malonylating (EC 1.2.1.-, 1.2.1.18, 1.2.1.75), encoded by fig|6666666.1104739.peg.1038.
- 1,2-Propanediol + NAD ⇌ L-Lactaldehyde + NADH + H+ in the c0br. Propane-1,2-diol:NAD+ oxidoreductase (EC 1.1.1.77), encoded by fig|6666666.1104739.peg.872 or fig|6666666.1104739.peg.872.
- Methylisocitrate ⇌ cis-2-Methylaconitate + H2O in the c0br. (2S,3R)-3-Hydroxybutane-1,2,3-tricarboxylate hydro-lyase (EC 4.2.1.99), encoded by fig|6666666.1104739.peg.520.
- 2-Hydroxybutyrate + NAD ⇌ NADH + H+ + 2-Oxobutyrate in the c0br. 2-Hydroxybutyrate:NAD+ oxidoreductase (EC 1.1.1.27), encoded by fig|6666666.1104739.peg.590.
- D-methylmalonyl-CoA + Pyruvate ⇌ Propionyl-CoA + Oxaloacetate in the c0ra. (S)-2-Methyl-3-oxopropanoyl-CoA:pyruvate carboxyltransferase (EC 2.1.3.1), encoded by fig|6666666.1104744.peg.2011.
- Malonyl-CoA + Pyruvate ⇌ Acetyl-CoA + Oxaloacetate in the c0ra. Malonyl CoA pyruvate carboxytransferase (EC 2.1.3.1), encoded by fig|6666666.1104744.peg.2011.
- CoA + 2-Oxobutyrate ⇌ Formate + Propionyl-CoA in the c0ra. propanoyl CoA formate C propanoyltransferase (EC 2.3.1.-, 2.3.1.54), encoded by fig|6666666.1104744.peg.1284 or fig|6666666.1104744.peg.1286.
- Phosphate + Propionyl-CoA ⇌ Propionyl phosphate + CoA in the c0ra. propanoyl CoA phosphate propanoyltransferase (EC 2.3.1.-, 2.3.1.222, 2.3.1.8), encoded by fig|6666666.1104744.peg.299.
- Propionate + ATP ⇌ ADP + Propionyl phosphate in the c0ra. ATP propanoate phosphotransferase (EC 2.7.2.1, 2.7.2.15), encoded by fig|6666666.1104744.peg.1799.
- 3-Oxopropanoate + NADP + CoA ⇌ NADPH + H+ + Malonyl-CoA in the c0ra. 3 oxopropanoate NADP plus oxidoreductase CoA malonylating (EC 1.2.1.-, 1.2.1.18, 1.2.1.75), encoded by fig|6666666.1104744.peg.2404.
- Glycerone-phosphate → 2-Oxopropanal + Phosphate in the c0ra. glycerone phosphate phosphate lyase methylglyoxal forming (EC 4.2.3.3), encoded by fig|6666666.1104744.peg.499.

Genes: fig|6666666.1104739.peg.241, fig|6666666.1104739.peg.449, fig|6666666.1104739.peg.1038, fig|6666666.1104739.peg.158, fig|6666666.1104739.peg.872, fig|6666666.1104739.peg.159, fig|6666666.1104739.peg.520, fig|6666666.1104739.peg.590, fig|6666666.1104744.peg.2011, fig|6666666.1104744.peg.1284, fig|6666666.1104744.peg.1286, fig|6666666.1104744.peg.2404, fig|6666666.1104744.peg.499, fig|6666666.1104744.peg.299, fig|6666666.1104744.peg.1799

Subsystem: Propanoate metabolism